Peptide metabolism in Enterococcus faecium EnGen0375
Subsystem of AGORA2 Enterococcus faecium EnGen0375, a genome-scale metabolic model of Enterococcus faecium EnGen0375, version 2.01. It holds 18 reactions and 3 genes.

- L-alanyl-L-aspartate + H2O <-> L-alanine + L-aspartate in the cytosol. Hydrolysis of L-alanyl-L-aspartate (EC 3.4.11.23), encoded by I575_RS17635 or I575_RS17085 or I575_RS13440.
- L-alanyl-L-glutamine + H2O <-> L-alanine + L-glutamine in the cytosol. Hydrolysis of L-alanyl-L-glutamine (EC 3.4.11.23), encoded by I575_RS17635 or I575_RS17085 or I575_RS13440.
- L-alanyl-L-glutamate + H2O <-> L-alanine + L-glutamate in the cytosol. Hydrolysis of L-alanyl-L-glutamate (EC 3.4.11.23), encoded by I575_RS17635 or I575_RS17085 or I575_RS13440.
- L-alanylglycine + H2O <-> L-alanine + Glycine in the cytosol. Hydrolysis of L-alanylglycine (EC 3.4.11.23), encoded by I575_RS17635 or I575_RS17085 or I575_RS13440.
- L-alanyl-L-histidine + H2O <-> L-alanine + L-histidine in the cytosol. Hydrolysis of L-alanyl-L-histidine (EC 3.4.11.23), encoded by I575_RS17635 or I575_RS17085 or I575_RS13440.
- L-alanyl-L-leucine + H2O <-> L-alanine + L-leucine in the cytosol. Hydrolysis of L-alanyl-L-leucine (EC 3.4.11.23), encoded by I575_RS17635 or I575_RS17085 or I575_RS13440.
- L-alanyl-L-threonine + H2O <-> L-alanine + L-threonine in the cytosol. Hydrolysis of L-alanyl-L-threonine (EC 3.4.11.23), encoded by I575_RS17635 or I575_RS17085 or I575_RS13440.
- H2O + L-methionyl-L-alanine <-> L-alanine + L-methionine in the cytosol. Hydrolysis of L-methionyl-L-alanine (EC 3.4.11.23), encoded by I575_RS17635 or I575_RS17085 or I575_RS13440.
- Glycyl-L-methionine + H2O <-> Glycine + L-methionine in the cytosol. Hydrolysis of Glycyl-L-methionine (EC 3.4.11.23), encoded by I575_RS17635 or I575_RS17085 or I575_RS13440.
- Glycyl-L-asparagine + H2O <-> L-asparagine + Glycine in the cytosol. Hydrolysis of Glycyl-L-asparagine (EC 3.4.11.23), encoded by I575_RS17635 or I575_RS17085 or I575_RS13440.
- Glycyl-L-aspartate + H2O <-> L-aspartate + Glycine in the cytosol. Hydrolysis of Glycyl-L-aspartate (EC 3.4.11.23), encoded by I575_RS17635 or I575_RS17085 or I575_RS13440.
- Glycyl-L-glutamine + H2O <-> L-glutamine + Glycine in the cytosol. Hydrolysis of Glycyl-L-glutamine (EC 3.4.11.23), encoded by I575_RS17635 or I575_RS17085 or I575_RS13440.
- Glycyl-L-glutamate + H2O <-> L-glutamate + Glycine in the cytosol. Hydrolysis of Glycyl-L-glutamate (EC 3.4.11.23), encoded by I575_RS17635 or I575_RS17085 or I575_RS13440.
- Glycylleucine + H2O <-> Glycine + L-leucine in the cytosol. Hydrolysis of Glycylleucine (EC 3.4.11.2), encoded by I575_RS17635 or I575_RS17085 or I575_RS13440.
- Glycylphenylalanine + H2O <-> Glycine + L-phenylalanine in the cytosol. Hydrolysis of Glycylphenylalanine (EC 3.4.11.2), encoded by I575_RS17635 or I575_RS17085 or I575_RS13440.
- Glycylproline + H2O <-> Glycine + L-proline in the cytosol. Hydrolysis of Prolylglycine (EC 3.4.13.18), encoded by I575_RS17635 or I575_RS17085 or I575_RS13440.
- Glycyl-L-tyrosine + H2O <-> Glycine + L-tyrosine in the cytosol. Hydrolysis of Glycyl-L-tyrosine (EC 3.4.11.23), encoded by I575_RS17635 or I575_RS17085 or I575_RS13440.
- Gly-Cys + H2O -> L-cysteine + Glycine in the cytosol. Gly-Cys aminopeptidase, encoded by I575_RS17635 or I575_RS17085 or I575_RS13440.

Genes: I575_RS17635, I575_RS17085, I575_RS13440